Automatically generated model for Zebrafish-Brain-wt - Zebrafish-Brain-wt (SimonLammmm/ad-pd-retinoid): Transport, Golgi Apparatus
Organism: an organism or community that the file does not name
3 reactions.
The model file names no subsystems; reactions are grouped by the subsystem or pathway that their identifiers have in BiGG, VMH, KEGG or MetaCyc, so a group may be only a fragment of its pathway.

1. Transport water, golgi
   H2O [cytoplasm] <=> H2O [Golgi apparatus lumen]

2. phosphatidylcholine scramblase
   Phosphatidylcholine [cytoplasm] <=> Phosphatidylcholine [Golgi apparatus lumen]

3. phosphatidylethanolamine scramblase
   Phosphatidylethanolamine [cytoplasm] <=> Phosphatidylethanolamine [Golgi apparatus lumen]